Tryptophan metabolism in Streptococcus agalactiae GB00924
Subsystem of AGORA2 Streptococcus agalactiae GB00924, a genome-scale metabolic model of Streptococcus agalactiae GB00924, version 2.01. It holds 6 reactions and 6 genes.

reaction | equation | compartment | EC | gene rule | PMID
5HLTDL: 5-Hydroxy-L-Tryptophan Decarboxy-Lyase | 5-hydroxy-L-tryptophan + H+ => CO2 + Serotonin | cytosol | 4.1.1.28 | SAG0361_RS116000 or WP_000019267.1 | -
5HXKYNDCL: 5-Hydroxykynurenamine Decarboxy-Lyase | 5-hydroxykynurenine + H+ => 5-Hydroxykynurenamine + CO2 | cytosol | 4.1.1.28 | SAG0361_RS116000 or WP_000019267.1 | -
ACACT1r: Acetyl Coenzyme A C-Acetyltransferase | 2 Acetyl-CoA <=> Acetoacetyl-CoA + CoA | cytosol | 2.3.1.9 | SAG0361_RS120080 or (WP_000796105.1 or SAG0361_RS120080) | -
FEDHPNTOR: 5-(2-Formylethyl)-4,6-dihydroxypicolinate: NADP+ Oxidoreductase | 5-(beta-Formylethyl)-4,6-dihydroxypicolinate + H2O + NADP+ <=> 5-(beta-Carboxyethyl)-4,6-dihydroxypicolinate + 2 H+ + NADPH | cytosol | - | WP_000542448.1 or SAG0361_RS111415 | -
FEDHPOR: 5-(2-Formylethyl)-4,6-dihydroxypicolinate: NAD+ Oxidoreductase | 5-(beta-Formylethyl)-4,6-dihydroxypicolinate + H2O + NAD+ <=> 5-(beta-Carboxyethyl)-4,6-dihydroxypicolinate + 2 H+ + NADH | cytosol | - | SAG0361_RS111415 or WP_000542448.1 | -
LTDCL: L-Tryptophan Decarboxy-Lyase | H+ + L-tryptophan => CO2 + Tryptamine | cytosol | 4.1.1.28 | WP_000019267.1 or SAG0361_RS116000 | -